pyrimidine deoxyribonucleotides de novo biosynthesis III in an organism or community that the file does not name
Subsystem of L_lactis_3A (DriesClose/Validation-PaRMMoSaHN), a genome-scale metabolic model of an organism or community that the file does not name. It holds 48 reactions and 22 genes.

- H2O + ATP → Phosphate + H+ + ADP in the cytosol. ATP phosphohydrolase (protein-secreting) (EC 7.1.2.2, 3.6.3.14), encoded by (EABAIN_09625 and EABAIN_09635) or EABAIN_01215 or EABAIN_01505 or EABAIN_01510 or EABAIN_01770 or EABAIN_01775 or EABAIN_03895 or EABAIN_05365 or EABAIN_05520 or EABAIN_06840 or EABAIN_06845 or EABAIN_09280 or EABAIN_09285 or EABAIN_09605 or EABAIN_09790.
- H2O + NAD → 2 H+ + AMP + Nicotinamide ribonucleotide in the cytosol. NAD+ phosphohydrolase (EC 3.6.1.23, 3.6.1.9, 3.6.1.19), encoded by EABAIN_01070.
- ATP + 2'-Deoxy-5-hydroxymethylcytidine-5'-diphosphate ⇌ ADP + 2'-Deoxy-5-hydroxymethylcytidine-5'-triphosphate in the cytosol. ATP:2'-deoxy-5-hydroxymethylcytidine-5'-diphosphate phosphotransferase (EC 2.7.4.6), encoded by EABAIN_11480.
- ATP + UDP ⇌ ADP + UTP in the cytosol. ATP:UDP phosphotransferase (EC 2.7.4.6), encoded by EABAIN_11480.
- H2O + UTP → Phosphate + H+ + UDP in the cytosol. UTP phosphohydrolase (EC 3.6.1.15), encoded by EABAIN_05520.
- H2O + UTP → PPi + 2 H+ + UMP in the cytosol. Uridine triphosphate pyrophosphohydrolase (EC 3.6.1.23, 3.6.1.9, 3.6.1.19), encoded by EABAIN_01070.
- H2O + FAD → 2 H+ + AMP + FMN in the cytosol. FAD nucleotidohydrolase (EC 3.6.1.23, 3.6.1.9, 3.6.1.19), encoded by EABAIN_01070.
- H2O + UDP-glucose → 2 H+ + UMP + Glucose-1-phosphate in the cytosol. UDP-glucose glucophosphohydrolase (EC 3.6.1.23, 3.6.1.9, 3.6.1.19), encoded by EABAIN_01070.
- ATP + GDP ⇌ ADP + GTP in the cytosol. ATP:GDP phosphotransferase (EC 2.7.4.6), encoded by EABAIN_11480.
- H2O + GTP → Phosphate + H+ + GDP in the cytosol. GTP phosphohydrolase (vesicle-releasing) (EC 3.6.1.15), encoded by EABAIN_05520.
- H2O + GTP → PPi + 2 H+ + GMP in the cytosol. GTP diphosphohydrolase (diphosphate-forming) (EC 3.6.1.23, 3.6.1.9, 3.6.1.19), encoded by EABAIN_01070.
- H2O + 3-phosphoadenylylsulfate → 2 H+ + Adenosine 3-5-bisphosphate + Sulfate in the cytosol. 3'-phosphoadenylyl-sulfate sulfohydrolase (EC 3.6.1.23, 3.6.1.9, 3.6.1.19), encoded by EABAIN_01070.
- H2O + TPP → Phosphate + 2 H+ + Thiamine phosphate in the cytosol. Thiamin diphosphate phosphohydrolase (EC 3.6.1.15), encoded by EABAIN_05520.
- H+ + ATP + dTMP ⇌ ADP + dTDP in the cytosol. ATP:dTMP phosphotransferase (EC 2.7.4.12, 2.7.4.13, 2.7.4.9), encoded by EABAIN_02195 or EABAIN_10615.
- ATP + dTDP ⇌ ADP + TTP in the cytosol. ATP:dTDP phosphotransferase (EC 2.7.4.6), encoded by EABAIN_11480.
- H2O + TTP → Phosphate + H+ + dTDP in the cytosol. NUCLEOSIDE-TRIPHOSPHATASE-RXN (EC 3.6.1.15), encoded by EABAIN_05520.
- H2O + XTP → PPi + 2 H+ + XMP in the cytosol. XTP pyrophosphohydrolase (EC 3.6.1.23, 3.6.1.9, 3.6.1.19), encoded by EABAIN_01070.
- H2O + Deamido-NAD → 2 H+ + AMP + Nicotinate ribonucleotide in the cytosol. Deamino-NAD+ nucleotidohydrolase (EC 3.6.1.23, 3.6.1.9, 3.6.1.19), encoded by EABAIN_01070.
- H2O + Dephospho-CoA → 2 H+ + AMP + Phosphopantetheine in the cytosol. Dephospho-CoA nucleotidohydrolase (EC 3.6.1.23, 3.6.1.9, 3.6.1.19), encoded by EABAIN_01070.
- H2O + Dinucleotide → 2 Mononucleotide in the cytosol. Dinucleotide nucleotidohydrolase (EC 3.6.1.23, 3.6.1.9, 3.6.1.19), encoded by EABAIN_01070.
- H2O + XTP → Phosphate + H+ + XDP in the cytosol. nucleoside-triphosphatase (XTP) (EC 3.6.1.15), encoded by EABAIN_05520.
- H2O + 6-Thioinosine-5'-triphosphate → PPi + H+ + 6-Thioinosine 5'-monophosphate in the cytosol. inosine triphosphate pyrophosphatase (EC 3.6.1.23, 3.6.1.9, 3.6.1.19), encoded by EABAIN_01070.
- ATP + NDP ⇌ ADP + NTP in the cytosol. ATP:nucleoside-diphosphate phosphotransferase (EC 2.7.4.6), encoded by EABAIN_11480.
- H2O + NTP → Phosphate + H+ + NDP in the cytosol. NTP phosphohydrolase (EC 3.6.1.15), encoded by EABAIN_05520.
- H2O + CTP → Phosphate + H+ + CDP in the cytosol. CTP phosphohydrolase (EC 3.6.1.15), encoded by EABAIN_05520.
- ATP + CDP ⇌ ADP + CTP in the cytosol. ATP:CDP phosphotransferase (EC 2.7.4.6), encoded by EABAIN_11480.
- CDP + trdrd → H2O + dCDP + trdox in the cytosol. 2'-Deoxycytidine diphosphate:oxidized-thioredoxin 2'-oxidoreductase (EC 1.17.4.1), encoded by EABAIN_05545 and EABAIN_05550.
- ATP + dCDP ⇌ ADP + dCTP in the cytosol. ATP:dCDP phosphotransferase (EC 2.7.4.6), encoded by EABAIN_11480.
- H2O + dCTP → Phosphate + H+ + dCDP in the cytosol. nucleoside triphosphate phosphohydrolase (EC 3.6.1.15), encoded by EABAIN_05520.
- H2O + trdox + 2'-Deoxyribonucleoside diphosphate ⇌ trdrd + Ribonucleoside diphosphate in the cytosol. 2'-Deoxyribonucleoside diphosphate:oxidized-thioredoxin 2'-oxidoreductase (EC 1.17.4.1), encoded by EABAIN_05545 and EABAIN_05550.
- ADP + trdrd → H2O + dADP + trdox in the cytosol. 2'-Deoxyadenosine 5'-diphosphate:oxidized-thioredoxin 2'-oxidoreductase (EC 1.17.4.1), encoded by EABAIN_05545 and EABAIN_05550.
- ATP + dADP ⇌ ADP + dATP in the cytosol. ATP:dADP phosphotransferase (EC 2.7.4.6), encoded by EABAIN_11480.
- H2O + dATP → Phosphate + H+ + dADP in the cytosol. nucleoside triphosphate phosphohydrolase (EC 3.6.1.15), encoded by EABAIN_05520.
- GDP + trdrd → H2O + dGDP + trdox in the cytosol. 2'-Deoxyguanosine 5'-diphosphate:oxidized-thioredoxin 2'-oxidoreductase (EC 1.17.4.1), encoded by EABAIN_05545 and EABAIN_05550.
- ATP + dGDP ⇌ ADP + dGTP in the cytosol. ATP:dGDP phosphotransferase (EC 2.7.4.6), encoded by EABAIN_11480.
- H2O + dGTP → PPi + 2 H+ + dGMP in the cytosol. 2'-Deoxyguanosine 5'-triphosphate diphosphohydrolase (EC 3.6.1.23, 3.6.1.9, 3.6.1.19), encoded by EABAIN_01070.
- H2O + dGTP → Phosphate + H+ + dGDP in the cytosol. nucleoside triphosphate phosphohydrolase (EC 3.6.1.15), encoded by EABAIN_05520.
- UDP + trdrd → H2O + dUDP + trdox in the cytosol. 2'-Deoxyuridine 5'-diphosphate:oxidized-thioredoxin 2'-oxidoreductase (EC 1.17.4.1), encoded by EABAIN_05545 and EABAIN_05550.
- H+ + ATP + dUMP ⇌ ADP + dUDP in the cytosol. ATP:dUMP phosphotransferase (EC 2.7.4.12, 2.7.4.13, 2.7.4.9), encoded by EABAIN_02195.
- ATP + dUDP ⇌ ADP + dUTP in the cytosol. ATP:dUDP phosphotransferase (EC 2.7.4.6), encoded by EABAIN_11480.
- H2O + dUTP → PPi + 2 H+ + dUMP in the cytosol. dUTP nucleotidohydrolase (EC 3.6.1.23, 3.6.1.9, 3.6.1.19), encoded by EABAIN_01070.
- H2O + dUTP → Phosphate + H+ + dUDP in the cytosol. dUTP nucleotidohydrolase (EC 3.6.1.15), encoded by EABAIN_05520.
- H2O + ITP → Phosphate + H+ + IDP in the cytosol. ITP phosphohydrolase (EC 3.6.1.15), encoded by EABAIN_05520.
- ATP + IDP ⇌ ADP + ITP in the cytosol. ATP:IDP phosphotransferase (EC 2.7.4.6), encoded by EABAIN_11480.
- H2O + ITP → PPi + 2 H+ + IMP in the cytosol. Inosine 5'-triphosphate pyrophosphohydrolase (EC 3.6.1.23, 3.6.1.9, 3.6.1.19), encoded by EABAIN_01070.
- ATP + dIDP ⇌ ADP + dITP in the cytosol. ATP:dIDP phosphotransferase (EC 2.7.4.6), encoded by EABAIN_11480.
- H2O + dITP → PPi + 2 H+ + dIMP in the cytosol. 2'-Deoxyinosine-5'-triphosphate pyrophosphohydrolase (EC 3.6.1.23, 3.6.1.9, 3.6.1.19), encoded by EABAIN_01070.
- H2O + dITP → Phosphate + H+ + dIDP in the cytosol. nucleoside-triphosphatase (dITP) (EC 3.6.1.15), encoded by EABAIN_05520.

Genes: EABAIN_09625, EABAIN_09635, EABAIN_01215, EABAIN_01505, EABAIN_01510, EABAIN_01770, EABAIN_01775, EABAIN_03895, EABAIN_05365, EABAIN_05520, EABAIN_06840, EABAIN_06845, EABAIN_09280, EABAIN_09285, EABAIN_09605, EABAIN_09790, EABAIN_01070, EABAIN_11480, EABAIN_02195, EABAIN_10615, EABAIN_05545, EABAIN_05550